# Ubiquinone and other terpenoid-quinone biosynthesis - Streptomyces sp. YIM 121038
KEGG pathway styi00130
Organism: Streptomyces sp. YIM 121038 (Prokaryotes > Bacteria > Actinomycetota > Streptomyces)
Derived from the reference map by orthology, which does not show that the pathway is active here.
Class: Metabolism > Metabolism of cofactors and vitamins

Ubiquinone (UQ), also called coenzyme Q, and plastoquinone (PQ) are electron carriers in oxidative phosphorylation and photosynthesis, respectively. The quinoid nucleus of ubiquinone is derived from the shikimate pathway; 4-hydroxybenzoate is directly formed from chorismate in bacteria, while it can be formed from either chorismate or tyrosine in yeast. The following biosynthesis of terpenoid moiety involves reactions of prenylation, decarboxylation, and three hydroxylations alternating with three methylations. The order of these reactions are somewhat different between bacteria and yeast. Phylloquinone (vitamin K1), menaquinone (vitamin K2), and tocopherol (vitamin E) are fat-soluble vitamins. Phylloquinone is a compound present in all photosynthetic plants serving as a cofactor for photosystem I-mediated electron transport. Menaquinone is an obligatory component of the electron-transfer pathway in bacteria.

Menaquinone biosynthesis, futalosine pathway (module M00930, complete in this genome)
1) Chorismate => 3-[(1-Carboxyvinyl)oxy]benzoate. Chorismate <=> 3-[(1-Carboxyvinyl)oxy]benzoate + H2O (R10666, EC 4.2.1.151). Catalysed by chorismate dehydratase: mqnA (C9F11_23985).
2) 3-[(1-Carboxyvinyl)oxy]benzoate => 6-Amino-6-deoxyfutalosine. S-Adenosyl-L-methionine + 3-[(1-Carboxyvinyl)oxy]benzoate + H2O <=> 6-Amino-6-deoxyfutalosine + L-Methionine + HCO3- (R10667, EC 2.5.1.120). Catalysed by aminodeoxyfutalosine synthase: mqnE2 (C9F11_23875).
3) 6-Amino-6-deoxyfutalosine => Futalosine. 6-Amino-6-deoxyfutalosine + H2O <=> Futalosine + Ammonia (R10695, EC 3.5.4.40). Catalysed by aminodeoxyfutalosine deaminase: add2 (C9F11_29305).
4) Futalosine => Dehypoxanthine futalosine. Futalosine + H2O <=> Dehypoxanthine futalosine + Hypoxanthine (R08587, EC 3.2.2.26). Catalysed by futalosine hydrolase: mqnB (C9F11_18650).
5) Dehypoxanthine futalosine => Cyclic dehypoxanthine futalosine. Dehypoxanthine futalosine + S-Adenosyl-L-methionine <=> Cyclic dehypoxanthine futalosine + 5'-Deoxyadenosine + L-Methionine (R08588, EC 1.21.98.1). Catalysed by cyclic dehypoxanthinyl futalosine synthase: mqnE3 (C9F11_24130).
6) Cyclic dehypoxanthine futalosine => 1,4-Dihydroxy-6-naphthoate. Cyclic dehypoxanthine futalosine <=> 1,4-Dihydroxy-6-naphthoate + Glycerone (R08589, EC 4.1.99.29). Catalysed by 5,8-dihydroxy-2-naphthoate synthase: mqnD (C9F11_18655).

Further reactions
* Chorismate <=> Isochorismate (R01717, EC 5.4.4.2). Catalysed by isochorismate synthase: dhbC (C9F11_03380).
* 4-Hydroxybenzoate + all-trans-Polyprenyl diphosphate => 4-Hydroxy-3-polyprenylbenzoate. all-trans-Polyprenyl diphosphate + 4-Hydroxybenzoate <=> 4-Hydroxy-3-polyprenylbenzoate + Diphosphate (R05000, EC 2.5.1.39). Catalysed by 4-hydroxybenzoate polyprenyltransferase: ubiA (C9F11_23855).
* 2-Methoxy-6-all-trans-polyprenyl-1,4-benzoquinol => 5-Methoxy-2-methyl-3-(all-trans-polyprenyl)benzene-1,4-diol. S-Adenosyl-L-methionine + 2-Methoxy-6-all-trans-polyprenyl-1,4-benzoquinol <=> S-Adenosyl-L-homocysteine + 5-Methoxy-2-methyl-3-(all-trans-polyprenyl)benzene-1,4-diol (R09737, EC 2.1.1.201). Catalysed by demethylmenaquinone methyltransferase / 2-methoxy-6-polyprenyl-1,4-benzoquinol methylase: ubiE4 (C9F11_24140).
* Demethylmenaquinol => Menaquinol. Demethylmenaquinol + S-Adenosyl-L-methionine <=> Menaquinol + S-Adenosyl-L-homocysteine (R09736, EC 2.1.1.163). Catalysed by demethylmenaquinone methyltransferase / 2-methoxy-6-polyprenyl-1,4-benzoquinol methylase: ubiE4.
* 4-Hydroxy-3-polyprenylbenzoate => 2-Polyprenylphenol. 2-Polyprenylphenol + CO2 <=> 4-Hydroxy-3-polyprenylbenzoate (R04985, EC 4.1.1.98). Catalysed by 4-hydroxy-3-polyprenylbenzoate decarboxylase: ubiD1 (C9F11_23850); flavin prenyltransferase: C9F11_23860.
* Phylloquinone => Phylloquinol. Phylloquinone + NADH + H+ <=> Phylloquinol + NAD+ (R03816, EC 1.6.5.2). Catalysed by NAD(P)H dehydrogenase (quinone): kefF1 (C9F11_03780); NAD(P)H dehydrogenase (quinone): pnpB (C9F11_29005); NAD(P)H dehydrogenase (quinone): qorB1 (C9F11_20375), qorB2 (C9F11_24360).
* Menaquinone => Menaquinol. Menaquinone + H+ + NADH <=> Menaquinol + NAD+ (R02964, EC 1.6.5.2). Catalysed by NAD(P)H dehydrogenase (quinone): kefF1; NAD(P)H dehydrogenase (quinone): pnpB; NAD(P)H dehydrogenase (quinone): qorB1, qorB2.
* 3-(4-Hydroxyphenyl)pyruvate => Homogentisate. 3-(4-Hydroxyphenyl)pyruvate + Oxygen <=> Homogentisate + CO2 (R02521, EC 1.13.11.27). Catalysed by 4-hydroxyphenylpyruvate dioxygenase: hpd (C9F11_16125).
* 2-Polyprenyl-6-methoxy-1,4-benzoquinone + S-Adenosyl-L-methionine <=> 2-Polyprenyl-3-methyl-6-methoxy-1,4-benzoquinone + S-Adenosyl-L-homocysteine (R08774). Catalysed by demethylmenaquinone methyltransferase / 2-methoxy-6-polyprenyl-1,4-benzoquinol methylase: ubiE4.

Modules complete in this genome
* Menaquinone biosynthesis, futalosine pathway (M00930)
